One subsystem of Sphingomonas_melonis_Fr1_SEED_model (roschlec/phdproject), a genome-scale metabolic model of Sphingomonas melonis FR1: 11 reactions and 7 genes.
The model file names no subsystems; reactions are grouped by the subsystem or pathway that their identifiers have in BiGG, VMH, KEGG or MetaCyc, so a group may be only a fragment of its pathway.

1. rxn04723, EC 1.2.1.-
   H2O + NAD + 3-Methylsalicylaldehyde ⇌ NADH + 2 H+ + 3-Methylsalicylate  (cytosol_0)
   Genes: fig|6666666.260993.peg.136

2. salicylate NADH oxygen oxidoreductase 1 hydroxylating decarboxylating, EC 1.14.13.1
   NADH + O2 + 2 H+ + 3-Methylsalicylate → H2O + NAD + CO2 + 3-Methylcatechol  (cytosol_0)
   Genes: fig|6666666.260993.peg.354

3. 2 naphthylmethanol NAD oxidoreductase, EC 1.1.1.1
   NAD + (2-Naphthyl)methanol ⇌ NADH + H+ + 2-Naphthaldehyde  (cytosol_0)
   Genes: fig|6666666.260993.peg.76 or fig|6666666.260993.peg.2732 or fig|6666666.260993.peg.2855 or fig|6666666.260993.peg.1507

4. rxn04737, EC 1.2.1.-
   H2O + NAD + 2-Naphthaldehyde ⇌ NADH + 2 H+ + 2-Naphthoic acid  (cytosol_0)
   Genes: fig|6666666.260993.peg.136

5. salicylaldehyde:NAD+ oxidoreductase, EC 1.2.1.-, 1.2.1.65
   H2O + NAD + Salicylaldehyde ⇌ NADH + 2 H+ + SALC  (cytosol_0)
   Genes: fig|6666666.260993.peg.136

6. salicylate NADH oxygen oxidoreductase 1 hydroxylating decarboxylating, EC 1.14.13.1
   NADH + O2 + 2 H+ + m-Cresotic acid → H2O + NAD + CO2 + 4-Methylcatechol  (cytosol_0)
   Genes: fig|6666666.260993.peg.354

7. 1 hydroxymethylnaphthalene NAD oxidoreductase, EC 1.1.1.1
   NAD + 1-Naphthalenemethanol ⇌ NADH + H+ + 1-Naphthaldehyde  (cytosol_0)
   Genes: fig|6666666.260993.peg.1507 or fig|6666666.260993.peg.2732 or fig|6666666.260993.peg.2855 or fig|6666666.260993.peg.76

8. rxn04727, EC 1.2.1.-
   H2O + NAD + 1-Naphthaldehyde ⇌ NADH + 2 H+ + 1-Naphthoic acid  (cytosol_0)
   Genes: fig|6666666.260993.peg.136

9. rxn04728, EC 1.14.12.-
   NADH + O2 + H+ + 1-Naphthoic acid ⇌ NAD + cis-1,2-Dihydroxy-1,2-dihydro-8-carboxynaphthalene  (cytosol_0)
   Genes: fig|6666666.260993.peg.369

10. rxn04744, EC 1.2.1.-
   H2O + NAD + 4-Hydroxymethylsalicylaldehyde ⇌ NADH + 2 H+ + 4-Hydroxymethylsalicylate  (cytosol_0)
   Genes: fig|6666666.260993.peg.136

11. salicylate NADH oxygen oxidoreductase 1 hydroxylating decarboxylating, EC 1.14.13.1
   NADH + O2 + 2 H+ + 4-Hydroxymethylsalicylate → H2O + NAD + CO2 + 4-Hydroxymethylcatechol  (cytosol_0)
   Genes: fig|6666666.260993.peg.354

Genes: fig|6666666.260993.peg.136, fig|6666666.260993.peg.76, fig|6666666.260993.peg.2732, fig|6666666.260993.peg.2855, fig|6666666.260993.peg.1507, fig|6666666.260993.peg.354, fig|6666666.260993.peg.369

Subsystem: Naphthalene degradation